Model Exported from COBRA Toolbox (HerbertYao/algal-pcFBA): Metabolism of cofactors and vitamins: Nicotinate and nicotinamide metabolism
Organism: an organism or community that the file does not name
5 reactions and 10 genes.

1. nicotinamidase (NanoG1211), EC 3.5.1.19
   Water + Nicotinamide ⇌ Proton + Ammonia + Nicotinate  (chloroplast)
   Genes: CHLREDRAFT_188401

2. 2,3-dimethylmalate lyase (NanoG1218), EC 4.1.3.32
   (2R,3S)-2,3-Dimethylmalate → Pyruvate + Propanoate  (chloroplast)
   Genes: CHLREDRAFT_104431

3. nad+ kinase (NanoG1224), EC 2.7.1.23
   Adenosine 5'-triphosphate + Nicotinamide adenine dinucleotide → Proton + Adenosine 5'-diphosphate + Nicotinamide adenine dinucleotide phosphate  (chloroplast)
   Genes: CHLREDRAFT_196779

4. nicotinamide n-methyltransferase (NanoG1227), EC 2.1.1.1
   S-Adenosyl-L-methionine + Nicotinamide → S-Adenosyl-L-homocysteine + 1-Methylnicotinamide  (chloroplast)
   Genes: CHLREDRAFT_108580 or CHLREDRAFT_146060 or CHLREDRAFT_173838 or CHLREDRAFT_196289

5. nad(p)+ transhydrogenase (si-specific) (NanoG1229), EC 1.6.1.1
   Reduced nicotinamide adenine dinucleotide phosphate + Nicotinamide adenine dinucleotide → Nicotinamide adenine dinucleotide phosphate + Reduced nicotinamide adenine dinucleotide  (chloroplast)
   Genes: CHLREDRAFT_150956 or CHLREDRAFT_120516 or CHLREDRAFT_139758